odd iso-branched-chain fatty acid biosynthesis in an organism or community that the file does not name
Subsystem of GCA_023347275.1 (dienerlab/2026_strain_course), a genome-scale metabolic model of an organism or community that the file does not name. It holds 82 reactions and 7 genes.

- 2-Oxoglutarate + L-Leucine <=> L-Glutamate + 4MOP in the cytosol. L-Leucine:2-oxoglutarate aminotransferase (EC 2.6.1.42), encoded by CP094468_1_122.
- 2-Oxoglutarate + L-Valine <=> L-Glutamate + 3-Methyl-2-oxobutanoate in the cytosol. L-Valine:2-oxoglutarate aminotransferase (EC 2.6.1.42), encoded by CP094468_1_122.
- 2-Oxoglutarate + L-Isoleucine <=> L-Glutamate + 3MOP in the cytosol. L-Isoleucine:2-oxoglutarate aminotransferase (EC 2.6.1.42), encoded by CP094468_1_122.
- H+ + NADH + (2E)-Dodecenoyl-[acp] => NAD + Dodecanoyl-ACP in the cytosol. Dodecanoyl-[acyl-carrier protein]:malonyl-CoA C-acyltransferase(decarboxylating, oxoacyl- and enoyl-reducing) (EC 1.3.1.9), encoded by CP094468_1_1839.
- H+ + Dodecanoyl-ACP + Malonyl-acyl-carrierprotein- => CO2 + 3-oxotetradecanoyl-acp + ACP in the cytosol. dodecanoyl-[acyl-carrier-protein]:malonyl-[acyl-carrier-protein] C-acyltransferase (decarboxylating) (EC 2.3.1.179, 2.3.1.41), encoded by CP094468_1_1835 or CP094468_1_1840.
- NADP + HMA <=> H+ + NADPH + 3-oxotetradecanoyl-acp in the cytosol. (3R)-3-Hydroxytetradecanoyl-[acyl-carrier-protein]:NADP+ oxidoreductase (EC 1.1.1.100), no gene assigned.
- H2O + Dodecanoyl-ACP => H+ + ACP + ddca in the cytosol. Dodecanoyl-[acyl-carrier-protein] hydrolase (EC 3.1.2.21), encoded by CP094468_1_1079 or CP094468_1_188 or CP094468_1_97.
- (R)-3-Hydroxybutanoyl-[acyl-carrier protein] => H2O + But-2-enoyl-[acyl-carrier protein] in the cytosol. (3R)-3-Hydroxybutanoyl-[acyl-carrier-protein] hydro-lyase (EC 4.2.1.59), no gene assigned.
- H+ + NADH + But-2-enoyl-[acyl-carrier protein] => NAD + Butyryl-ACP in the cytosol. Butyryl-[acyl-carrier protein]:malonyl-CoA C-acyltransferase(decarboxylating, oxoacyl- and enoyl-reducing) (EC 1.3.1.9), encoded by CP094468_1_1839.
- H+ + Butyryl-ACP + Malonyl-acyl-carrierprotein- => CO2 + 3-Oxohexanoyl-[acp] + ACP in the cytosol. butyryl-[acyl-carrier protein]:malonyl-[acyl-carrier-protein] C-acyltransferase (decarboxylating) (EC 2.3.1.179, 2.3.1.41), encoded by CP094468_1_1835 or CP094468_1_1840.
- NADP + D-3-Hydroxyhexanoyl-[acp] <=> H+ + NADPH + 3-Oxohexanoyl-[acp] in the cytosol. (3R)-3-Hydroxyhexanoyl-[acyl-carrier-protein]:NADP+ oxidoreductase (EC 1.1.1.100), no gene assigned.
- H+ + NADPH + But-2-enoyl-[acyl-carrier protein] => NADP + Butyryl-ACP in the cytosol. Butyryl-[acyl-carrier protein]:malonyl-CoA C-acyltransferase(decarboxylating, oxoacyl- and enoyl-reducing and thioester-hydrolysing) (EC 1.3.1.10, 1.3.1.104, 1.3.1.39), encoded by CP094468_1_1839.
- (R)-3-Hydroxyacyl-[acyl-carrier protein] <=> H2O + But-2-enoyl-[acyl-carrier protein] in the cytosol. 3-hydroxyacyl-[acyl-carrier-protein] dehydratase (n-C4:0) (EC 4.2.1.59), no gene assigned.
- D-3-Hydroxyhexanoyl-[acp] <=> H2O + (2E)-Hexenoyl-[acp] in the cytosol. (3R)-3-Hydroxybutanoyl-[acyl-carrier-protein] hydro-lyase (EC 4.2.1.59), no gene assigned.
- H+ + NADH + (2E)-Hexenoyl-[acp] => NAD + Hexanoyl-ACP in the cytosol. Hexanoyl-[acyl-carrier protein]:malonyl-CoA C-acyltransferase(decarboxylating, oxoacyl- and enoyl-reducing) (EC 1.3.1.9), encoded by CP094468_1_1839.
- H+ + Hexanoyl-ACP + Malonyl-acyl-carrierprotein- => CO2 + 3-oxooctanoyl-acp + ACP in the cytosol. hexanoyl-[acyl-carrier protein]:malonyl-[acyl-carrier-protein] C-acyltransferase (decarboxylating) (EC 2.3.1.179, 2.3.1.41), encoded by CP094468_1_1835 or CP094468_1_1840.
- NADP + (R)-3-Hydroxyoctanoyl-[acyl-carrier protein] <=> H+ + NADPH + 3-oxooctanoyl-acp in the cytosol. (3R)-3-Hydroxyoctanoyl-[acyl-carrier-protein]:NADP+ oxidoreductase (EC 1.1.1.100), no gene assigned.
- H+ + NADPH + (2E)-Hexenoyl-[acp] => NADP + Hexanoyl-ACP in the cytosol. Hexanoyl-[acyl-carrier protein]:oxoacyl- and enoyl-reducing and thioester-hydrolysing) (EC 1.3.1.10, 1.3.1.104, 1.3.1.39), encoded by CP094468_1_1839.
- R-3-hydroxypalmitoyl-acyl-carrierprotein- <=> H2O + (2E)-Hexadecenoyl-[acp] in the cytosol. (3R)-3-Hydroxypalmitoyl-[acyl-carrier-protein] hydro-lyase (EC 4.2.1.59), no gene assigned.
- H+ + NADH + (2E)-Hexadecenoyl-[acp] => NAD + hexadecanoyl-acp in the cytosol. Hexadecanoyl-[acyl-carrier protein]:malonyl-CoA C-acyltransferase(decarboxylating, oxoacyl- and enoyl-reducing) (EC 1.3.1.9), encoded by CP094468_1_1839.
- H+ + NADPH + (2E)-Hexadecenoyl-[acp] => NADP + hexadecanoyl-acp in the cytosol. Hexadecanoyl-[acyl-carrier protein:malonyl-CoA C-acyltransferase(decarboxylating, oxoacyl- and enoyl-reducing and thioester-hydrolysing) (EC 1.3.1.10, 1.3.1.104, 1.3.1.39), encoded by CP094468_1_1839.
- H+ + NADH + (2E)-Hexadecenoyl-[acp] => NAD + Palmitoyl-ACP in the cytosol. trans hexadecenoyl-[acp] reductase (EC 1.3.1.9), encoded by CP094468_1_1839.
- H+ + NADPH + (2E)-Hexadecenoyl-[acp] <=> NADP + Palmitoyl-ACP in the cytosol. trans hexadecenoyl-[acp] reductase (NADPH, B-specific) (EC 1.3.1.10, 1.3.1.104, 1.3.1.39), encoded by CP094468_1_1839.
- (R)-3-Hydroxyoctanoyl-[acyl-carrier protein] => H2O + (2E)-Octenoyl-[acp] in the cytosol. (3R)-3-Hydroxybutanoyl-[acyl-carrier-protein] hydro-lyase (EC 4.2.1.59), no gene assigned.
- H+ + NADH + (2E)-Octenoyl-[acp] => NAD + Octanoyl-ACP in the cytosol. Octanoyl-[acyl-carrier protein]:malonyl-CoA C-acyltransferase(decarboxylating, oxoacyl- and enoyl-reducing) (EC 1.3.1.9), encoded by CP094468_1_1839.
- H+ + Octanoyl-ACP + Malonyl-acyl-carrierprotein- => CO2 + 3-oxodecanoyl-acp + ACP in the cytosol. Octanoyl-[acyl-carrier protein]:malonyl-[acyl-carrier-protein] C-acyltransferase (decarboxylating) (EC 2.3.1.179, 2.3.1.41), encoded by CP094468_1_1835 or CP094468_1_1840.
- H+ + NADPH + 3-oxodecanoyl-acp => NADP + (R)-3-Hydroxydecanoyl-[acyl-carrier protein] in the cytosol. (3R)-3-Hydroxydecanoyl-[acyl-carrier-protein]:NADP+ oxidoreductase (EC 1.1.1.100), no gene assigned.
- (R)-3-Hydroxydecanoyl-[acyl-carrier protein] <=> H2O + (2E)-Decenoyl-[acp] in the cytosol. (3R)-3-Hydroxybutanoyl-[acyl-carrier-protein] hydro-lyase (EC 4.2.1.59), no gene assigned.
- H+ + NADH + (2E)-Decenoyl-[acp] => NAD + Decanoyl-ACP in the cytosol. Decanoyl-[acyl-carrier protein]:malonyl-CoA C-acyltransferase(decarboxylating, oxoacyl- and enoyl-reducing) (EC 1.3.1.9), encoded by CP094468_1_1839.
- H+ + Decanoyl-ACP + Malonyl-acyl-carrierprotein- => CO2 + 3-oxododecanoyl-acp + ACP in the cytosol. Decanoyl-[acyl-carrier protein]:malonyl-[acyl-carrier-protein] C-acyltransferase (decarboxylating) (EC 2.3.1.179, 2.3.1.41), encoded by CP094468_1_1835 or CP094468_1_1840.
- NADP + D-3-Hydroxydodecanoyl-[acp] <=> H+ + NADPH + 3-oxododecanoyl-acp in the cytosol. (3R)-3-Hydroxydodecanoyl-[acyl-carrier-protein]:NADP+ oxidoreductase (EC 1.1.1.100), no gene assigned.
- H+ + NADPH + (2E)-Decenoyl-[acp] => NADP + Decanoyl-ACP in the cytosol. Decanoyl-[acyl-carrier protein]:malonyl-CoA C-acyltransferase(decarboxylating, oxoacyl- and enoyl-reducing and thioester-hydrolysing) (EC 1.3.1.10, 1.3.1.104, 1.3.1.39), encoded by CP094468_1_1839.
- H+ + NADPH + (2E)-Octenoyl-[acp] => NADP + Octanoyl-ACP in the cytosol. Octanoyl-[acyl-carrier protein]:malonyl-CoA C-acyltransferase(decarboxylating, oxoacyl- and enoyl-reducing and thioester-hydrolysing) (EC 1.3.1.10, 1.3.1.104, 1.3.1.39), encoded by CP094468_1_1839.
- HMA <=> H2O + (2E)-Tetradecenoyl-[acp] in the cytosol. (3R)-3-Hydroxypalmitoyl-[acyl-carrier-protein] hydro-lyase (EC 4.2.1.59), no gene assigned.
- H+ + NADH + (2E)-Tetradecenoyl-[acp] => NAD + Myristoyl-ACP in the cytosol. Tetradecanoyl-[acyl-carrier protein]:malonyl-CoA C-acyltransferase(decarboxylating, oxoacyl- and enoyl-reducing) (EC 1.3.1.9), encoded by CP094468_1_1839.
- H+ + Myristoyl-ACP + Malonyl-acyl-carrierprotein- => CO2 + 3-oxohexadecanoyl-acp + ACP in the cytosol. Tetradecanoyl-[acyl-carrier protein]:malonyl-[acyl-carrier-protein] C-acyltransferase (decarboxylating) (EC 2.3.1.179, 2.3.1.41), encoded by CP094468_1_1835 or CP094468_1_1840.
- NADP + R-3-hydroxypalmitoyl-acyl-carrierprotein- <=> H+ + NADPH + 3-oxohexadecanoyl-acp in the cytosol. (3R)-3-Hydroxypalmitoyl-[acyl-carrier-protein]:NADP+ oxidoreductase (EC 1.1.1.100), no gene assigned.
- H+ + NADPH + (2E)-Tetradecenoyl-[acp] => NADP + Myristoyl-ACP in the cytosol. Tetradecanoyl-[acyl-carrier protein]:malonyl-CoA C-acyltransferase(decarboxylating, oxoacyl- and enoyl-reducing and thioester-hydrolysing) (EC 1.3.1.10, 1.3.1.104, 1.3.1.39), encoded by CP094468_1_1839.
- NADP + (R)-3-Hydroxybutanoyl-[acyl-carrier protein] <=> H+ + NADPH + Acetoacetyl-ACP in the cytosol. (3R)-3-Hydroxybutanoyl-[acyl-carrier protein]:NADP+ oxidoreductase (EC 1.1.1.100), no gene assigned.
- H+ + Malonyl-acyl-carrierprotein- + Acetyl-ACP => CO2 + Acetoacetyl-ACP + ACP in the cytosol. Acyl-[acyl-carrier-protein]:malonyl-[acyl-carrier-protein] C-acyltransferase (decarboxylating) (EC 2.3.1.179, 2.3.1.41), encoded by CP094468_1_1835 or CP094468_1_1840.
- H+ + NADPH + (2E)-Dodecenoyl-[acp] => NADP + Dodecanoyl-ACP in the cytosol. Dodecanoyl-[acyl-carrier protein]: malonyl-CoA C-acyltransferase(decarboxylating, oxoacyl- and enoyl-reducing and thioester-hydrolysing) (EC 1.3.1.10, 1.3.1.104, 1.3.1.39), encoded by CP094468_1_1839.
- H+ + NADPH + 4-methyl-3-oxo-hexanoyl-ACP <=> NADP + 4-methyl-3-hydroxy-hexanoyl-ACP in the cytosol. 4-methyl-3-oxo-hexanoyl-ACP:NADP+ oxidoreductase (EC 1.1.1.100), no gene assigned.
- H+ + NADPH + 6-methyl-3-oxo-octanoyl-ACP <=> NADP + 6-methyl-3-hydroxy-octanoyl-ACP in the cytosol. 6-methyl-3-oxo-octanoyl-ACP:NADP+ oxidoreductase (EC 1.1.1.100), no gene assigned.
- H+ + NADPH + 8-methyl-3-oxo-decanoyl-ACP <=> NADP + 8-methyl-3-hydroxy-decanoyl-ACP in the cytosol. 8-methyl-3-oxo-decanoyl-ACP:NADP+ oxidoreductase (EC 1.1.1.100), no gene assigned.
- H+ + NADPH + 10-methyl-3-oxo-dodecanoyl-ACP <=> NADP + 10-methyl-3-hydroxy-dodecanoyl-ACP in the cytosol. 10-methyl-3-oxo-dodecanoyl-ACP:NADP+ oxidoreductase (EC 1.1.1.100), no gene assigned.
- H+ + NADPH + 12-methyl-3-oxo-tetra-decanoyl-ACP <=> NADP + 12-methyl-3-hydroxy-tetra-decanoyl-ACP in the cytosol. 12-methyl-3-oxo-tetra-decanoyl-ACP:NADP+ oxidoreductase (EC 1.1.1.100), no gene assigned.
- H+ + NADPH + 14-methyl-3-oxo-hexa-decanoyl-ACP <=> NADP + 14-methyl-3-hydroxy-hexa-decanoyl-ACP in the cytosol. 14-methyl-3-oxo-hexa-decanoyl-ACP:NADP+ oxidoreductase (EC 1.1.1.100), no gene assigned.
- H+ + NADPH + 5-methyl-3-oxo-hexanoyl-ACP <=> NADP + 5-methyl-3-hydroxy-hexanoyl-ACP in the cytosol. 5-methyl-3-oxo-hexanoyl-ACP:NADP+ oxidoreductase (EC 1.1.1.100), no gene assigned.
- H+ + NADPH + 7-methyl-3-oxo-octanoyl-ACP <=> NADP + 7-methyl-3-hydroxy-octanoyl-ACP in the cytosol. 7-methyl-3-oxo-octanoyl-ACP:NADP+ oxidoreductase (EC 1.1.1.100), no gene assigned.
- H+ + NADPH + 9-methyl-3-oxo-decanoyl-ACP <=> NADP + 9-methyl-3-hydroxy-decanoyl-ACP in the cytosol. 9-methyl-3-oxo-decanoyl-ACP:NADP+ oxidoreductase (EC 1.1.1.100), no gene assigned.
- H+ + NADPH + 11-methyl-3-oxo-dodecanoyl-ACP <=> NADP + 11-methyl-3-hydroxy-dodecanoyl-ACP in the cytosol. 11-methyl-3-oxo-dodecanoyl-ACP:NADP+ oxidoreductase (EC 1.1.1.100), no gene assigned.
- H+ + NADPH + 13-methyl-3-oxo-tetra-decanoyl-ACP <=> NADP + 13-methyl-3-hydroxy-tetra-decanoyl-ACP in the cytosol. 13-methyl-3-oxo-tetra-decanoyl-ACP:NADP+ oxidoreductase (EC 1.1.1.100), no gene assigned.
- H+ + NADPH + 15-methyl-3-oxo-hexa-decanoyl-ACP <=> NADP + 15-methyl-3-hydroxy-hexa-decanoyl-ACP in the cytosol. 15-methyl-3-oxo-hexa-decanoyl-ACP:NADP+ oxidoreductase (EC 1.1.1.100), no gene assigned.
- H+ + NADPH + 4-methyl-3-oxo-pentanoyl-ACP <=> NADP + 4-methyl-3-hydroxy-pentanoyl-ACP in the cytosol. 4-methyl-3-oxo-pentanoyl-ACP:NADP+ oxidoreductase (EC 1.1.1.100), no gene assigned.
- H+ + NADPH + 6-methyl-3-oxo-heptanoyl-ACP <=> NADP + 6-methyl-3-hydroxy-heptanoyl-ACP in the cytosol. 6-methyl-3-oxo-heptanoyl-ACP:NADP+ oxidoreductase (EC 1.1.1.100), no gene assigned.
- H+ + NADPH + 8-methyl-3-oxo-nonanoyl-ACP <=> NADP + 8-methyl-3-hydroxy-nonanoyl-ACP in the cytosol. 8-methyl-3-oxo-nonanoyl-ACP:NADP+ oxidoreductase (EC 1.1.1.100), no gene assigned.
- H+ + NADPH + 10-methyl-3-oxo-undecanoyl-ACP <=> NADP + 10-methyl-3-hydroxy-undecanoyl-ACP in the cytosol. 10-methyl-3-oxo-undecanoyl-ACP:NADP+ oxidoreductase (EC 1.1.1.100), no gene assigned.
- H+ + NADPH + 12-methyl-3-oxo-tridecanoyl-ACP <=> NADP + 12-methyl-3-hydroxy-tridecanoyl-ACP in the cytosol. 12-methyl-3-oxo-tridecanoyl-ACP:NADP+ oxidoreductase (EC 1.1.1.100), no gene assigned.
- H+ + NADPH + 14-methyl-3-oxo-pentadecanoyl-ACP <=> NADP + 14-methyl-3-hydroxy-pentadecanoyl-ACP in the cytosol. 14-methyl-3-oxo-pentadecanoyl-ACP:NADP+ oxidoreductase (EC 1.1.1.100), no gene assigned.
- H+ + NADPH + 3-Oxooctodecanoyl-ACP <=> NADP + 3-Hydroxyoctodecanoyl-ACP in the cytosol. 3-Hydroxyoctodecanoyl-ACP:NADP+ oxidoreductase (EC 1.1.1.100), no gene assigned.
- H+ + NADH + trans-2,3-Dehydroacyl-[acyl-carrier protein] => NAD + Acyl-[acyl-carrier protein] in the cytosol. acyl-[acyl-carrier-protein]:NAD+ oxidoreductase (EC 1.3.1.9), encoded by CP094468_1_1839.
- H+ + NADPH + trans-2,3-Dehydroacyl-[acyl-carrier protein] => NADP + Acyl-[acyl-carrier protein] in the cytosol. Acyl-[acyl-carrier protein]:NADP+ oxidoreductase (A-specific) (EC 1.3.1.10, 1.3.1.104, 1.3.1.39), encoded by CP094468_1_1839.
- R-3-hydroxypalmitoyl-acyl-carrierprotein- <=> H2O + 2-Hexadecenoyl-[acyl-carrier protein] in the cytosol. (3R)-3-Hydroxypalmitoyl-[acyl-carrier protein] hydro-lyase (EC 4.2.1.59), no gene assigned.
- H+ + NADH + (2E)-Octadecenoyl-[acp] => NAD + Stearoyl-[acyl-carrier protein] in the cytosol. rxn07579 (EC 1.3.1.9), encoded by CP094468_1_1839.
- H+ + NADPH + 3-oxo-cis-dodec-5-enoyl-[acyl-carrier protein] <=> NADP + (R)-3-hydroxy-cis-dodec-5-enoyl-[acyl-carrier protein] in the cytosol. 3-oxoacyl-[acyl-carrier-protein] reductase (n-C12:1) (EC 1.1.1.100), no gene assigned.
- (R)-3-hydroxy-cis-dodec-5-enoyl-[acyl-carrier protein] => H2O + trans-3-cis-5-dodecenoyl-[acyl-carrier protein] in the cytosol. 3-hydroxyacyl-[acyl-carrier-protein] dehydratase (n-C12:1) (EC 4.2.1.59), no gene assigned.
- H+ + NADH + trans-3-cis-5-dodecenoyl-[acyl-carrier protein] <=> NAD + cis-dodec-5-enoyl-[acyl-carrier protein] in the cytosol. enoyl-[acyl-carrier-protein] reductase (NADH) (n-C12:1) (EC 1.3.1.9), encoded by CP094468_1_1839.
- H+ + NADPH + trans-3-cis-5-dodecenoyl-[acyl-carrier protein] <=> NADP + cis-dodec-5-enoyl-[acyl-carrier protein] in the cytosol. enoyl-[acyl-carrier-protein] reductase (NADPH) (n-C12:1) (EC 1.3.1.10, 1.3.1.104, 1.3.1.39), encoded by CP094468_1_1839.
- H+ + NADPH + 3-oxo-cis-myristol-7-eoyl-[acyl-carrier protein] <=> NADP + (R)-3-hydroxy-cis-myristol-7-eoyl-[acyl-carrier protein] in the cytosol. 3-oxoacyl-[acyl-carrier-protein] reductase (n-C14:1) (EC 1.1.1.100), no gene assigned.
- (R)-3-hydroxy-cis-myristol-7-eoyl-[acyl-carrier protein] => H2O + trans-3-cis-7-myristoleoyl-[acyl-carrier protein] in the cytosol. 3-hydroxyacyl-[acyl-carrier-protein] dehydratase (n-C14:1) (EC 4.2.1.59), no gene assigned.
- H+ + NADH + trans-3-cis-7-myristoleoyl-[acyl-carrier protein] <=> NAD + Tetradecenoyl-ACP in the cytosol. enoyl-[acyl-carrier-protein] reductase (NADH) (n-C14:1) (EC 1.3.1.9), encoded by CP094468_1_1839.
- H+ + NADPH + trans-3-cis-7-myristoleoyl-[acyl-carrier protein] <=> NADP + Tetradecenoyl-ACP in the cytosol. enoyl-[acyl-carrier-protein] reductase (NADPH) (n-C14:1) (EC 1.3.1.10, 1.3.1.104, 1.3.1.39), encoded by CP094468_1_1839.
- H+ + NADPH + 3-oxo-cis-palm-9-eoyl-[acyl-carrier protein] <=> NADP + (R)-3-hydroxy-cis-palm-9-eoyl-[acyl-carrier protein] in the cytosol. 3-oxoacyl-[acyl-carrier-protein] reductase (n-C16:1) (EC 1.1.1.100), no gene assigned.
- (R)-3-hydroxy-cis-palm-9-eoyl-[acyl-carrier protein] => H2O + trans-3-cis-9-palmitoleoyl-[acyl-carrier protein] in the cytosol. 3-hydroxyacyl-[acyl-carrier-protein] dehydratase (n-C16:1) (EC 4.2.1.59), no gene assigned.
- H+ + NADH + trans-3-cis-9-palmitoleoyl-[acyl-carrier protein] <=> NAD + Hexadecenoyl-ACP in the cytosol. enoyl-[acyl-carrier-protein] reductase (NADH) (n-C16:1) (EC 1.3.1.9), encoded by CP094468_1_1839.
- H+ + NADPH + trans-3-cis-9-palmitoleoyl-[acyl-carrier protein] <=> NADP + Hexadecenoyl-ACP in the cytosol. enoyl-[acyl-carrier-protein] reductase (NADPH) (n-C16:1) (EC 1.3.1.10, 1.3.1.104, 1.3.1.39), encoded by CP094468_1_1839.
- H+ + NADPH + 3-Oxooctadecanoyl-[acyl-carrier protein] <=> NADP + R-3-Hydroxyoctadecanoyl-acyl-carrierprotein- in the cytosol. 3-oxoacyl-[acyl-carrier-protein] reductase (n-C18:0) (EC 1.1.1.100), no gene assigned.
- R-3-Hydroxyoctadecanoyl-acyl-carrierprotein- => H2O + trans-octadec-2-enoyl-[acyl-carrier protein] in the cytosol. 3-hydroxyacyl-[acyl-carrier-protein] dehydratase (n-C18:0) (EC 4.2.1.59), no gene assigned.
- H+ + NADPH + 3-oxo-cis-vacc-11-enoyl-[acyl-carrier protein] <=> NADP + (R)-3-hydroxy-cis-vacc-11-enoyl-[acyl-carrier protein] in the cytosol. 3-oxoacyl-[acyl-carrier-protein] reductase (n-C18:1) (EC 1.1.1.100), no gene assigned.
- (R)-3-hydroxy-cis-vacc-11-enoyl-[acyl-carrier protein] => H2O + trans-3-cis-11-vacceoyl-[acyl-carrier protein] in the cytosol. 3-hydroxyacyl-[acyl-carrier-protein] dehydratase (n-C18:1) (EC 4.2.1.59), no gene assigned.
- H+ + NADH + trans-3-cis-11-vacceoyl-[acyl-carrier protein] <=> NAD + Octadecenoyl-ACP in the cytosol. enoyl-[acyl-carrier-protein] reductase (NADH) (n-C18:1) (EC 1.3.1.9), encoded by CP094468_1_1839.
- H+ + NADPH + trans-3-cis-11-vacceoyl-[acyl-carrier protein] <=> NADP + Octadecenoyl-ACP in the cytosol. enoyl-[acyl-carrier-protein] reductase (NADPH) (n-C18:1) (EC 1.3.1.10, 1.3.1.104, 1.3.1.39), encoded by CP094468_1_1839.